Metabolic pathways - Liolophura japonica (common chiton) (part 4 of 9)
KEGG pathway ljp01100
Organism: Liolophura japonica (common chiton) (Eukaryotes > Animals > other Protostomes > Mollusks)
Genes are placed on KEGG's reference pathway by orthology. The organism may not use every step.
Only part of this genome's gene assignments is listed here.

## GDP-L-Fuc biosynthesis, GDP-Man => GDP-L-Fuc (module M01016, complete in this genome)
Step 2: GDP-4-dehydro-6-deoxy-D-mannose <=> GDP-L-fucose. GDP-L-fucose + NADP+ <=> GDP-4-dehydro-6-deoxy-D-mannose + NADPH + H+ (R05692, EC 1.1.1.271). Catalysed by GDP-L-fucose synthase: 135468571.

## Cholesterol biosynthesis, FPP => cholesterol (module M00101, partly present)
Step 1: trans,trans-Farnesyl diphosphate <=> Presqualene diphosphate. 2 trans,trans-Farnesyl diphosphate <=> Diphosphate + Presqualene diphosphate (R00702, EC 2.5.1.21). Catalysed by farnesyl-diphosphate farnesyltransferase: 135463640.
Step 2: Presqualene diphosphate <=> Squalene. Presqualene diphosphate + NADPH + H+ <=> Diphosphate + Squalene + NADP+ (R02872, EC 2.5.1.21). Catalysed by farnesyl-diphosphate farnesyltransferase: 135463640.
Step 3: Squalene <=> (S)-2,3-Epoxysqualene. Squalene + Oxygen + [Reduced NADPH---hemoprotein reductase] <=> (S)-2,3-Epoxysqualene + [Oxidized NADPH---hemoprotein reductase] + H2O (R02874, EC 1.14.14.17). Catalysed by squalene monooxygenase: 135481337.
Step 4: (S)-2,3-Epoxysqualene <=> Lanosterol (R03199, EC 5.4.99.7). Catalysed by lanosterol synthase: 135466196.
Step 5: Lanosterol <=> 4,4-Dimethyl-5alpha-cholesta-8,14,24-trien-3beta-ol. Lanosterol + 3 [Reduced NADPH---hemoprotein reductase] + 3 Oxygen <=> 4,4-Dimethyl-5alpha-cholesta-8,14,24-trien-3beta-ol + Formate + 3 [Oxidized NADPH---hemoprotein reductase] + 4 H2O (R05640, EC 1.14.14.154). Catalysed by sterol 14alpha-demethylase: 135477492.
Step 6: 4,4-Dimethyl-5alpha-cholesta-8,14,24-trien-3beta-ol <=> 14-Demethyllanosterol. 14-Demethyllanosterol + NADP+ <=> 4,4-Dimethyl-5alpha-cholesta-8,14,24-trien-3beta-ol + NADPH + H+ (R05639, EC 1.3.1.70). Catalysed by Delta14-sterol reductase (lamin-B receptor): 135466523.
Step 7: 14-Demethyllanosterol <=> 4alpha-Methylzymosterol-4-carboxylate. 14-Demethyllanosterol + 6 Ferrocytochrome b5 + 3 Oxygen + 6 H+ <=> 4alpha-Methylzymosterol-4-carboxylate + 6 Ferricytochrome b5 + 4 H2O (R07509, EC 1.14.18.9). Catalysed by methylsterol monooxygenase: 135477973.
Step 8: 4alpha-Methylzymosterol-4-carboxylate <=> 3-Keto-4-methylzymosterol. 4alpha-Methylzymosterol-4-carboxylate + NADP+ <=> 3-Keto-4-methylzymosterol + NADPH + H+ + CO2 (R07494, EC 1.1.1.170). Catalysed by sterol-4alpha-carboxylate 3-dehydrogenase (decarboxylating): 135472341.
Step 9: 3-Keto-4-methylzymosterol <=> 4alpha-Methylzymosterol. 3-Keto-4-methylzymosterol + NADPH + H+ <=> 4alpha-Methylzymosterol + NADP+ (R07495, EC 1.1.1.270). Catalysed by 17beta-estradiol 17-dehydrogenase / 3beta-hydroxysteroid 3-dehydrogenase: 135477742.
Step 10: 4alpha-Methylzymosterol <=> 4alpha-Carboxy-5alpha-cholesta-8,24-dien-3beta-ol. 4alpha-Methylzymosterol + 6 Ferrocytochrome b5 + 3 Oxygen + 6 H+ <=> 4alpha-Carboxy-5alpha-cholesta-8,24-dien-3beta-ol + 6 Ferricytochrome b5 + 4 H2O (R12403, EC 1.14.18.9). Catalysed by methylsterol monooxygenase: 135477973.
Step 11: 4alpha-Carboxy-5alpha-cholesta-8,24-dien-3beta-ol <=> Zymosterone. 4alpha-Carboxy-5alpha-cholesta-8,24-dien-3beta-ol + NADP+ <=> Zymosterone + NADPH + H+ + CO2 (R12404, EC 1.1.1.170). Catalysed by sterol-4alpha-carboxylate 3-dehydrogenase (decarboxylating): 135472341.
Step 12: Zymosterone <=> Zymosterol. Zymosterone + NADPH + H+ <=> Zymosterol + NADP+ (R12405, EC 1.1.1.270). Catalysed by 17beta-estradiol 17-dehydrogenase / 3beta-hydroxysteroid 3-dehydrogenase: 135477742.
Step 13: Zymosterol <=> 5alpha-Cholest-8-en-3beta-ol. Zymosterol + NADPH + H+ <=> 5alpha-Cholest-8-en-3beta-ol + NADP+ (R07498, EC 1.3.1.72). Catalysed by Delta24-sterol reductase: 135469980.
Step 14: 5alpha-Cholest-8-en-3beta-ol <=> Lathosterol. Lathosterol <=> 5alpha-Cholest-8-en-3beta-ol (R03353, EC 5.3.3.5). Catalysed by cholestenol Delta-isomerase: 135471152.
Step 15: Lathosterol <=> 7-Dehydrocholesterol. Reaction R07215.
Step 16: 7-Dehydrocholesterol <=> Cholesterol. Cholesterol + NAD+ <=> 7-Dehydrocholesterol + NADH + H+ (R01451, EC 1.3.1.21). Catalysed by 7-dehydrocholesterol reductase: 135471311. Alternatively: Cholesterol + NADP+ <=> 7-Dehydrocholesterol + NADPH + H+ (R01456, EC 1.3.1.21). Catalysed by 7-dehydrocholesterol reductase: 135471311.

## Reductive pentose phosphate cycle (Calvin cycle) (module M00165, partly present)
Step 1: CO2 + D-Ribulose 1,5-bisphosphate <=> 3-Phospho-D-glycerate. Reaction R00024.
Step 2: 3-Phospho-D-glycerate <=> 3-Phospho-D-glyceroyl phosphate. Reaction R01512 (135472769), as in step 7 of module M00001.
Step 3: 3-Phospho-D-glyceroyl phosphate <=> D-Glyceraldehyde 3-phosphate. Reaction R01061 (135465419), as in step 6 of module M00001.
Step 4: D-Glyceraldehyde 3-phosphate <=> Glycerone phosphate. Reaction R01015 (135474781), as in step 5 of module M00001.
Step 5: D-Glyceraldehyde 3-phosphate + Glycerone phosphate <=> D-Fructose 1,6-bisphosphate. Reaction R01068 (135476136, 135477208), as in step 4 of module M00001.
Step 6: D-Fructose 1,6-bisphosphate <=> D-Fructose 6-phosphate. D-Fructose 1,6-bisphosphate + H2O <=> D-Fructose 6-phosphate + Orthophosphate (R00762, EC 3.1.3.11). Catalysed by fructose-1,6-bisphosphatase I: 135472294.
Step 7: D-Fructose 6-phosphate + D-Glyceraldehyde 3-phosphate <=> D-Erythrose 4-phosphate + D-Xylulose 5-phosphate. Reaction R01067 (135470255), as in step 8 of module M00004.
Step 8: D-Erythrose 4-phosphate + Glycerone phosphate <=> Sedoheptulose 1,7-bisphosphate. Sedoheptulose 1,7-bisphosphate <=> Glycerone phosphate + D-Erythrose 4-phosphate (R01829, EC 4.1.2.13). Catalysed by fructose-bisphosphate aldolase, class I: 135476136, 135477208.
Step 9: From the product of step 7: D-Erythrose 4-phosphate + D-Fructose 6-phosphate <=> Sedoheptulose 7-phosphate + D-Glyceraldehyde 3-phosphate. Reaction R08575 (135482042), as in step 7 of module M00004.
Step 10: From the product of step 8: Sedoheptulose 1,7-bisphosphate <=> Sedoheptulose 7-phosphate. Reaction R01845.
Step 11: Sedoheptulose 7-phosphate + D-Glyceraldehyde 3-phosphate <=> D-Ribose 5-phosphate + D-Xylulose 5-phosphate. Reaction R01641 (135470255), as in step 6 of module M00004.
Step 12: D-Ribose 5-phosphate <=> D-Ribulose 5-phosphate. Reaction R01056 (135466732), as in step 5 of module M00004.
Step 13: From the product of step 11: D-Xylulose 5-phosphate <=> D-Ribulose 5-phosphate. Reaction R01529 (135481828), as in step 4 of module M00004.
Step 14: D-Ribulose 5-phosphate <=> D-Ribulose 1,5-bisphosphate. Reaction R01523.

## O-glycan biosynthesis, mannose type (core M3) (module M00872, partly present)
Step 1: Dolichyl phosphate D-mannose + [Protein]-L-serine <=> (Man)1 (Ser/Thr)1. Dolichyl phosphate D-mannose + [Protein]-L-serine <=> Dolichyl phosphate + G13027 (R07620, EC 2.4.1.109). Catalysed by dolichyl-phosphate-mannose-protein mannosyltransferase: 135477107.
Step 2: (Man)1 (Ser/Thr)1 <=> (GlcNAc)1 (Man)1 (Ser/Thr)1. UDP-N-acetyl-D-glucosamine + G13027 <=> UDP + G13087 (R11407, EC 2.4.1.312). Catalysed by protein O-mannose beta-1,4-N-acetylglucosaminyltransferase: 135465858.
Step 3: (GlcNAc)1 (Man)1 (Ser/Thr)1 <=> O-mannose core M3. G13087 + UDP-N-acetyl-D-galactosamine <=> O-mannose core M3 + UDP (R12292, EC 2.4.1.313). Catalysed by beta-1,3-N-acetylgalactosaminyltransferase 2: 135466902.
Step 4: O-mannose core M3 <=> Phospho-core M3. O-mannose core M3 + ATP <=> Phospho-core M3 + ADP (R12293, EC 2.7.1.183). Catalysed by glycoprotein-mannosyl O6-kinase: 135469042.
Step 5: New starting compound: CTP + D-Ribitol 5-phosphate <=> CDP-ribitol. CTP + D-Ribitol 5-phosphate <=> Diphosphate + CDP-ribitol (R02921, EC 2.7.7.40). Catalysed by D-ribitol-5-phosphate cytidylyltransferase: 135479405.
Step 6: CDP-ribitol + Phospho-core M3 <=> (GalNAc)1 (GlcNAc)1 (Man)1 (Rib-ol)1 (P)2 (Ser/Thr)1. Phospho-core M3 + CDP-ribitol <=> G13093 + CMP (R12294, EC 2.7.8.-). Catalysed by fukutin: 135470113.
Step 7: (GalNAc)1 (GlcNAc)1 (Man)1 (Rib-ol)1 (P)2 (Ser/Thr)1 <=> (GalNAc)1 (GlcNAc)1 (Man)1 (Rib-ol)2 (P)3 (Ser/Thr)1. G13093 + CDP-ribitol <=> G13094 + CMP (R12295, EC 2.7.8.-). Catalysed by fukutin-related protein: 135472833.
Step 8: (GalNAc)1 (GlcNAc)1 (Man)1 (Rib-ol)2 (P)3 (Ser/Thr)1 <=> (GalNAc)1 (GlcNAc)1 (Man)1 (Rib-ol)2 (Xyl)1 (P)3 (Ser/Thr)1. UDP-D-xylose + G13094 <=> UDP + G13095 (R12244, EC 2.4.2.61). Catalysed by alpha-dystroglycan beta1,4-xylosyltransferase: 135471173.
Step 9: (GalNAc)1 (GlcNAc)1 (Man)1 (Rib-ol)2 (Xyl)1 (P)3 (Ser/Thr)1 <=> (GalNAc)1 (GlcA)1 (GlcNAc)1 (Man)1 (Rib-ol)2 (Xyl)1 (P)3 (Ser/Thr)1. G13095 + UDP-D-glucuronate <=> G13096 + UDP (R12296, EC 2.4.1.-). Catalysed by beta-1,4-glucuronyltransferase 1: 135466588.
Step 10: (GalNAc)1 (GlcA)1 (GlcNAc)1 (Man)1 (Rib-ol)2 (Xyl)1 (P)3 (Ser/Thr)1 <=> (GalNAc)1 (GlcA)1 (GlcNAc)1 (Man)1 (Rib-ol)2 (Xyl)2 (P)3 (Ser/Thr)1. Reaction R12297.
Step 11: (GalNAc)1 (GlcA)1 (GlcNAc)1 (Man)1 (Rib-ol)2 (Xyl)2 (P)3 (Ser/Thr)1 <=> (GalNAc)1 (GlcA)2 (GlcNAc)1 (Man)1 (Rib-ol)2 (Xyl)2 (P)3 (Ser/Thr)1. Reaction R12298.

## GPI-anchor biosynthesis, core oligosaccharide (module M00065, partly present)
Step 1: 1-Phosphatidyl-D-myo-inositol <=> (GlcNAc)1 (Ino-P)1. UDP-N-acetyl-D-glucosamine + 1-Phosphatidyl-D-myo-inositol <=> UDP + G00143 (R05916, EC 2.4.1.198). Catalysed by phosphatidylinositol N-acetylglucosaminyltransferase subunit A: 135475443; phosphatidylinositol N-acetylglucosaminyltransferase subunit H: 135468013; phosphatidylinositol N-acetylglucosaminyltransferase subunit C: 135480762; phosphatidylinositol N-acetylglucosaminyltransferase subunit Q: 135475021; phosphatidylinositol N-acetylglucosaminyltransferase subunit P: 135475595; dolichol phosphate-mannose biosynthesis regulatory protein: 135480299.
Step 2: (GlcNAc)1 (Ino-P)1 <=> (GlcN)1 (Ino-P)1. G00143 + H2O <=> G00144 + Acetate (R05917, EC 3.5.1.89). Catalysed by N-acetylglucosaminylphosphatidylinositol deacetylase: 135476433.
Step 3: (GlcN)1 (Ino-P)1 <=> (GlcN)1 (Ino(acyl)-P)1. Reaction R05918.
Step 4: (GlcN)1 (Ino(acyl)-P)1 <=> (GlcN)1 (Ino(acyl)-P)1 (Man)1. Dolichyl phosphate D-mannose + G00145 <=> Dolichyl phosphate + G00146 (R05919, EC 2.4.1.-). Catalysed by GPI mannosyltransferase 1 subunit M: 135475330.
Step 5: (GlcN)1 (Ino(acyl)-P)1 (Man)1 <=> (GlcN)1 (Ino(acyl)-P)1 (Man)2. G00146 + Dolichyl phosphate D-mannose <=> G13128 + Dolichyl phosphate (R12350, EC 2.4.1.-). Catalysed by GPI mannosyltransferase 2: 135468613.
Step 6: (GlcN)1 (Ino(acyl)-P)1 (Man)2 <=> (GlcN)1 (Ino(acyl)-P)1 (Man)2 (EtN)1 (P)1. G13128 + Phosphatidylethanolamine <=> G00148 + 1,2-Diacyl-sn-glycerol (R12351, EC 2.7.-.-). Catalysed by GPI ethanolamine phosphate transferase 1: 135465482.
Step 7: (GlcN)1 (Ino(acyl)-P)1 (Man)2 (EtN)1 (P)1 <=> (GlcN)1 (Ino(acyl)-P)1 (Man)3 (EtN)1 (P)1. Dolichyl phosphate D-mannose + G00148 <=> Dolichyl phosphate + G00149 (R05922, EC 2.4.1.-). Catalysed by GPI mannosyltransferase 3: 135471368.
Step 8: (GlcN)1 (Ino(acyl)-P)1 (Man)3 (EtN)1 (P)1 <=> (GlcN)1 (Ino(acyl)-P)1 (Man)3 (EtN)2 (P)2. Phosphatidylethanolamine + G00149 <=> 1,2-Diacyl-sn-glycerol + G13044 (R08107, EC 2.7.-.-). Catalysed by GPI ethanolamine phosphate transferase 2/3 subunit F: 135466314; GPI ethanolamine phosphate transferase 3 subunit O: 135472725.
Step 9: (GlcN)1 (Ino(acyl)-P)1 (Man)3 (EtN)2 (P)2 <=> (GlcN)1 (Ino(acyl)-P)1 (Man)3 (EtN)3 (P)3. Phosphatidylethanolamine + G13044 <=> 1,2-Diacyl-sn-glycerol + G13152 (R12702, EC 2.7.-.-). Catalysed by GPI ethanolamine phosphate transferase 2/3 subunit F: 135466314; ethanolamine phosphate transferase 2 subunit G: 135470781.

## Adenine ribonucleotide degradation, AMP => Urate (module M00958, partly present)
Step 1: AMP <=> IMP. AMP + H2O <=> IMP + Ammonia (R00181, EC 3.5.4.6). Catalysed by AMP deaminase: 135482275.
Step 2: IMP <=> Inosine. Reaction R01126.
Step 3: From the substrate of step 1: AMP <=> Adenosine. Reaction R00183.
Step 4: Adenosine <=> Inosine. Adenosine + H2O <=> Inosine + Ammonia (R01560, EC 3.5.4.4). Catalysed by adenosine deaminase: 135463537; adenosine deaminase CECR1: 135471346.
Step 5: Inosine <=> Hypoxanthine. Inosine + Orthophosphate <=> Hypoxanthine + alpha-D-Ribose 1-phosphate (R01863, EC 2.4.2.1). Catalysed by purine-nucleoside phosphorylase: 135474683.
Step 6: Hypoxanthine <=> Xanthine. Hypoxanthine + NAD+ + H2O <=> Xanthine + NADH + H+ (R01768, EC 1.17.1.4). Catalysed by xanthine dehydrogenase/oxidase: 135461384, 135466882, 135466999, 135467228, 135467244, 135467450, 135472410, 135476550. Alternatively: Hypoxanthine + Oxygen + H2O <=> Xanthine + Hydrogen peroxide (R01769, EC 1.17.3.2). Catalysed by xanthine dehydrogenase/oxidase: 135461384, 135466882, 135466999, 135467228, 135467244, 135467450, 135472410, 135476550.
Step 7: Xanthine <=> Urate. Xanthine + NAD+ + H2O <=> Urate + NADH + H+ (R02103, EC 1.17.1.4). Catalysed by xanthine dehydrogenase/oxidase: 135461384, 135466882, 135466999, 135467228, 135467244, 135467450, 135472410, 135476550. Alternatively: Xanthine + H2O + Oxygen <=> Urate + Hydrogen peroxide (R02107, EC 1.17.3.2). Catalysed by xanthine dehydrogenase/oxidase: 135461384, 135466882, 135466999, 135467228, 135467244, 135467450, 135472410, 135476550.

## De novo pyrimidine biosynthesis, glutamine (+ PRPP) => UMP (module M00051, partly present)
Step 1: L-Glutamine <=> Carbamoyl phosphate. 2 ATP + L-Glutamine + HCO3- + H2O <=> 2 ADP + Orthophosphate + L-Glutamate + Carbamoyl phosphate (R00575, EC 6.3.5.5). Catalysed by carbamoyl-phosphate synthase / aspartate carbamoyltransferase / dihydroorotase: 135469809.
Step 2: Carbamoyl phosphate <=> N-Carbamoyl-L-aspartate. Carbamoyl phosphate + L-Aspartate <=> Orthophosphate + N-Carbamoyl-L-aspartate (R01397, EC 2.1.3.2). Catalysed by carbamoyl-phosphate synthase / aspartate carbamoyltransferase / dihydroorotase: 135469809.
Step 3: N-Carbamoyl-L-aspartate <=> (S)-Dihydroorotate. (S)-Dihydroorotate + H2O <=> N-Carbamoyl-L-aspartate (R01993, EC 3.5.2.3). Catalysed by carbamoyl-phosphate synthase / aspartate carbamoyltransferase / dihydroorotase: 135469809.
Step 4: (S)-Dihydroorotate <=> Orotate. (S)-Dihydroorotate + Quinone <=> Orotate + Hydroquinone (R01868, EC 1.3.5.2). Catalysed by dihydroorotate dehydrogenase: 135465624.
Step 5: Orotate + 5-Phospho-alpha-D-ribose 1-diphosphate <=> Orotidine 5'-phosphate. Orotidine 5'-phosphate + Diphosphate <=> Orotate + 5-Phospho-alpha-D-ribose 1-diphosphate (R01870, EC 2.4.2.10). Catalysed by uridine monophosphate synthetase: 135466424.
Step 6: Orotidine 5'-phosphate <=> UMP. Orotidine 5'-phosphate <=> UMP + CO2 (R00965, EC 4.1.1.23). Catalysed by uridine monophosphate synthetase: 135466424.

## beta-Oxidation, peroxisome, VLCFA (module M00861, partly present)
Step 1: (6Z,9Z,12Z,15Z,18Z,21Z)-Tetracosahexaenoyl-CoA => (2E,6Z,9Z,12Z,15Z,18Z,21Z)-Tetracosaheptaenoyl-CoA. Reaction R07934.
Step 2: (2E,6Z,9Z,12Z,15Z,18Z,21Z)-Tetracosaheptaenoyl-CoA => (3R,6Z,9Z,12Z,15Z,18Z,21Z)-3-Hydroxytetracosahexaenoyl-CoA. (3R,6Z,9Z,12Z,15Z,18Z,21Z)-3-Hydroxytetracosahexaenoyl-CoA <=> (2E,6Z,9Z,12Z,15Z,18Z,21Z)-Tetracosaheptaenoyl-CoA + H2O (R07935, EC 4.2.1.119). Catalysed by (3R)-3-hydroxyacyl-CoA dehydrogenase / 3a,7a,12a-trihydroxy-5b-cholest-24-enoyl-CoA hydratase / enoyl-CoA hydratase 2: 135472330.
Step 3: (3R,6Z,9Z,12Z,15Z,18Z,21Z)-3-Hydroxytetracosahexaenoyl-CoA => (6Z,9Z,12Z,15Z,18Z,21Z)-3-Oxotetracosahexaenoyl-CoA. (3R,6Z,9Z,12Z,15Z,18Z,21Z)-3-Hydroxytetracosahexaenoyl-CoA + NAD+ <=> (6Z,9Z,12Z,15Z,18Z,21Z)-3-Oxotetracosahexaenoyl-CoA + NADH + H+ (R07936, EC 1.1.1.-). Catalysed by (3R)-3-hydroxyacyl-CoA dehydrogenase / 3a,7a,12a-trihydroxy-5b-cholest-24-enoyl-CoA hydratase / enoyl-CoA hydratase 2: 135472330.
Step 4: (6Z,9Z,12Z,15Z,18Z,21Z)-3-Oxotetracosahexaenoyl-CoA => (4Z,7Z,10Z,13Z,16Z,19Z)-Docosahexaenoyl-CoA. (4Z,7Z,10Z,13Z,16Z,19Z)-Docosahexaenoyl-CoA + Acetyl-CoA <=> CoA + (6Z,9Z,12Z,15Z,18Z,21Z)-3-Oxotetracosahexaenoyl-CoA (R07937, EC 2.3.1.16, 2.3.1.176). Catalysed by acetyl-CoA acyltransferase 1: 135477606; sterol carrier protein 2: 135469806.
Step 5: New starting compound: (6Z,9Z,12Z,15Z,18Z)-Tetracosapentaenoyl-CoA => (2E,6Z,9Z,12Z,15Z,18Z)-Tetracosahexaenoyl-CoA. Reaction R07950.
Step 6: (2E,6Z,9Z,12Z,15Z,18Z)-Tetracosahexaenoyl-CoA => (3R,6Z,9Z,12Z,15Z,18Z)-3-Hydroxytetracosapentaenoyl-CoA. (3R,6Z,9Z,12Z,15Z,18Z)-3-Hydroxytetracosapentaenoyl-CoA <=> (2E,6Z,9Z,12Z,15Z,18Z)-Tetracosahexaenoyl-CoA + H2O (R07951, EC 4.2.1.119). Catalysed by (3R)-3-hydroxyacyl-CoA dehydrogenase / 3a,7a,12a-trihydroxy-5b-cholest-24-enoyl-CoA hydratase / enoyl-CoA hydratase 2: 135472330.
Step 7: (3R,6Z,9Z,12Z,15Z,18Z)-3-Hydroxytetracosapentaenoyl-CoA => (6Z,9Z,12Z,15Z,18Z)-3-Oxotetracosapentaenoyl-CoA. (3R,6Z,9Z,12Z,15Z,18Z)-3-Hydroxytetracosapentaenoyl-CoA + NAD+ <=> (6Z,9Z,12Z,15Z,18Z)-3-Oxotetracosapentaenoyl-CoA + NADH + H+ (R07952, EC 1.1.1.-). Catalysed by (3R)-3-hydroxyacyl-CoA dehydrogenase / 3a,7a,12a-trihydroxy-5b-cholest-24-enoyl-CoA hydratase / enoyl-CoA hydratase 2: 135472330.
Step 8: (6Z,9Z,12Z,15Z,18Z)-3-Oxotetracosapentaenoyl-CoA => (4Z,7Z,10Z,13Z,16Z)-Docosapentaenoyl-CoA. (4Z,7Z,10Z,13Z,16Z)-Docosapentaenoyl-CoA + Acetyl-CoA <=> CoA + (6Z,9Z,12Z,15Z,18Z)-3-Oxotetracosapentaenoyl-CoA (R07953, EC 2.3.1.16, 2.3.1.176). Catalysed by acetyl-CoA acyltransferase 1: 135477606; sterol carrier protein 2: 135469806.

## beta-Oxidation, peroxisome, tri/dihydroxycholestanoyl-CoA => choloyl/chenodeoxycholoyl-CoA (module M00862, partly present)
Step 1: (25S)-3alpha,7alpha,12alpha-Trihydroxy-5beta-cholestan-26-oyl-CoA <=> (24E)-3alpha,7alpha,12alpha-Trihydroxy-5beta-cholest-24-enoyl-CoA. Reaction R08735.
Step 2: (24E)-3alpha,7alpha,12alpha-Trihydroxy-5beta-cholest-24-enoyl-CoA <=> (24R,25R)-3alpha,7alpha,12alpha,24-Tetrahydroxy-5beta-cholestanoyl-CoA. (24R,25R)-3alpha,7alpha,12alpha,24-Tetrahydroxy-5beta-cholestanoyl-CoA <=> (24E)-3alpha,7alpha,12alpha-Trihydroxy-5beta-cholest-24-enoyl-CoA + H2O (R04813, EC 4.2.1.107). Catalysed by (3R)-3-hydroxyacyl-CoA dehydrogenase / 3a,7a,12a-trihydroxy-5b-cholest-24-enoyl-CoA hydratase / enoyl-CoA hydratase 2: 135472330.
Step 3: (24R,25R)-3alpha,7alpha,12alpha,24-Tetrahydroxy-5beta-cholestanoyl-CoA <=> 3alpha,7alpha,12alpha-Trihydroxy-5beta-24-oxocholestanoyl-CoA. (24R,25R)-3alpha,7alpha,12alpha,24-Tetrahydroxy-5beta-cholestanoyl-CoA + NAD+ <=> 3alpha,7alpha,12alpha-Trihydroxy-5beta-24-oxocholestanoyl-CoA + NADH + H+ (R04812, EC 1.1.1.-). Catalysed by (3R)-3-hydroxyacyl-CoA dehydrogenase / 3a,7a,12a-trihydroxy-5b-cholest-24-enoyl-CoA hydratase / enoyl-CoA hydratase 2: 135472330.
Step 4: 3alpha,7alpha,12alpha-Trihydroxy-5beta-24-oxocholestanoyl-CoA <=> Choloyl-CoA. Propanoyl-CoA + Choloyl-CoA <=> CoA + 3alpha,7alpha,12alpha-Trihydroxy-5beta-24-oxocholestanoyl-CoA (R03719, EC 2.3.1.176). Catalysed by sterol carrier protein 2: 135469806.
Step 5: New starting compound: (25S)-3alpha,7alpha-Dihydroxy-5beta-cholestanoyl-CoA <=> (24E)-3alpha,7alpha-Dihydroxy-5beta-cholest-24-enoyl-CoA. Reaction R08740.
Step 6: (24E)-3alpha,7alpha-Dihydroxy-5beta-cholest-24-enoyl-CoA <=> (24R,25R)-3alpha,7alpha,24-Trihydroxy-5beta-cholestanoyl-CoA. (24E)-3alpha,7alpha-Dihydroxy-5beta-cholest-24-enoyl-CoA + H2O <=> (24R,25R)-3alpha,7alpha,24-Trihydroxy-5beta-cholestanoyl-CoA (R04809, EC 4.2.1.107). Catalysed by (3R)-3-hydroxyacyl-CoA dehydrogenase / 3a,7a,12a-trihydroxy-5b-cholest-24-enoyl-CoA hydratase / enoyl-CoA hydratase 2: 135472330.
Step 7: (24R,25R)-3alpha,7alpha,24-Trihydroxy-5beta-cholestanoyl-CoA <=> 3alpha,7alpha-Dihydroxy-5beta-24-oxocholestanoyl-CoA. (24R,25R)-3alpha,7alpha,24-Trihydroxy-5beta-cholestanoyl-CoA + NAD+ <=> 3alpha,7alpha-Dihydroxy-5beta-24-oxocholestanoyl-CoA + NADH + H+ (R04810, EC 1.1.1.-). Catalysed by (3R)-3-hydroxyacyl-CoA dehydrogenase / 3a,7a,12a-trihydroxy-5b-cholest-24-enoyl-CoA hydratase / enoyl-CoA hydratase 2: 135472330.
Step 8: 3alpha,7alpha-Dihydroxy-5beta-24-oxocholestanoyl-CoA <=> Chenodeoxycholoyl-CoA. Propanoyl-CoA + Chenodeoxycholoyl-CoA <=> CoA + 3alpha,7alpha-Dihydroxy-5beta-24-oxocholestanoyl-CoA (R04811, EC 2.3.1.176). Catalysed by sterol carrier protein 2: 135469806.

## NAD biosynthesis, aspartate => quinolinate => NAD (module M00115, partly present)
Step 1: L-Aspartate <=> Iminoaspartate. L-Aspartate + NAD+ <=> Iminoaspartate + NADH + H+ (R07410, EC 1.4.1.21). Catalysed by aspartate dehydrogenase: 135476645. Alternatively: L-Aspartate + NADP+ <=> Iminoaspartate + NADPH + H+ (R07407, EC 1.4.1.21). Catalysed by aspartate dehydrogenase: 135476645.
Step 2: Iminoaspartate <=> Quinolinate. Reaction R04292.
Step 3: Quinolinate <=> Nicotinate D-ribonucleotide. Reaction R03348 (135476518), as in step 7 of module M00912.
Step 4: Nicotinate D-ribonucleotide <=> Deamino-NAD+. Reaction R03005 (135466157), as in step 8 of module M00912.
Step 5: Deamino-NAD+ <=> NAD+. Reaction R00257 (135481760), as in step 9 of module M00912.

## Malonate semialdehyde pathway, propanoyl-CoA => acetyl-CoA (module M00013, partly present)
Step 1: Propanoyl-CoA <=> Propenoyl-CoA. Electron-transferring flavoprotein + Propanoyl-CoA <=> Reduced electron-transferring flavoprotein + Propenoyl-CoA (R04432, EC 1.3.8.1). Catalysed by butyryl-CoA dehydrogenase: 135479292.
Step 2: Propenoyl-CoA <=> 3-Hydroxypropionyl-CoA. 3-Hydroxypropionyl-CoA <=> Propenoyl-CoA + H2O (R03045, EC 4.2.1.17). Catalysed by enoyl-CoA hydratase: 135466780; enoyl-CoA hydratase / 3-hydroxyacyl-CoA dehydrogenase / 3,2-trans-enoyl-CoA isomerase: 135478050; enoyl-CoA hydratase / long-chain 3-hydroxyacyl-CoA dehydrogenase: 135481232.
Step 3: 3-Hydroxypropionyl-CoA <=> 3-Hydroxypropanoate. 3-Hydroxypropanoate + CoA <=> 3-Hydroxypropionyl-CoA + H2O (R03158, EC 3.1.2.4). Catalysed by 3-hydroxyisobutyryl-CoA hydrolase: 135461798.
Step 4: 3-Hydroxypropanoate <=> 3-Oxopropanoate. Reaction R01608.
Step 5: 3-Oxopropanoate <=> Acetyl-CoA. 3-Oxopropanoate + CoA + NAD+ <=> Acetyl-CoA + CO2 + NADH + H+ (R00705, EC 1.2.1.18, 1.2.1.27). Catalysed by malonate-semialdehyde dehydrogenase (acetylating) / methylmalonate-semialdehyde dehydrogenase: 135466156. Alternatively: 3-Oxopropanoate + CoA + NADP+ <=> Acetyl-CoA + CO2 + NADPH + H+ (R00706, EC 1.2.1.18). Catalysed by malonate-semialdehyde dehydrogenase (acetylating) / methylmalonate-semialdehyde dehydrogenase: 135466156.

## N-glycan biosynthesis, complex type (module M00075, partly present)
Step 1: (GlcNAc)3 (Man)5 (Asn)1 <=> (GlcNAc)3 (Man)3 (Asn)1. Reaction R05984.
Step 2: (GlcNAc)3 (Man)3 (Asn)1 <=> (GlcNAc)4 (Man)3 (Asn)1. UDP-N-acetyl-D-glucosamine + G00014 <=> UDP + G00015 (R05985, EC 2.4.1.143). Catalysed by alpha-1,6-mannosyl-glycoprotein beta-1,2-N-acetylglucosaminyltransferase: 135466356.
Step 3: (GlcNAc)4 (Man)3 (Asn)1 <=> (GlcNAc)5 (Man)3 (Asn)1. UDP-N-acetyl-D-glucosamine + G00015 <=> UDP + G00019 (R05986, EC 2.4.1.144). Catalysed by beta-1,4-mannosyl-glycoprotein beta-1,4-N-acetylglucosaminyltransferase: 135471599.
Step 4: From the product of step 2: (GlcNAc)4 (Man)3 (Asn)1 <=> (GlcNAc)5 (Man)3 (Asn)1. Reaction R05987.
Step 5: (GlcNAc)5 (Man)3 (Asn)1 <=> (GlcNAc)6 (Man)3 (Asn)1. UDP-N-acetyl-D-glucosamine + G00020 <=> UDP + G00021 (R05991, EC 2.4.1.155). Catalysed by alpha-1,3(6)-mannosylglycoprotein beta-1,6-N-acetyl-glucosaminyltransferase: 135464600.
Step 6: (GlcNAc)6 (Man)3 (Asn)1 <=> (GlcNAc)7 (Man)3 (Asn)1. UDP-N-acetyl-D-glucosamine + G00021 <=> UDP + G00022 (R05992, EC 2.4.1.201). Catalysed by alpha-1,3-mannosylglycoprotein beta-1,4-N-acetylglucosaminyltransferase C: 135479507.
Step 7: From the product of step 2: (GlcNAc)4 (Man)3 (Asn)1 <=> Core fucose. GDP-L-fucose + G00015 <=> GDP + Core fucose (R05988, EC 2.4.1.68). Catalysed by glycoprotein 6-alpha-L-fucosyltransferase: 135466376.
Step 8: Core fucose <=> (Gal)2 (GlcNAc)4 (LFuc)1 (Man)3 (Asn)1. Reaction R05989.
Step 9: (Gal)2 (GlcNAc)4 (LFuc)1 (Man)3 (Asn)1 <=> DS 3. Reaction R05990.

## C1-unit interconversion, eukaryotes (module M00141, partly present)
Step 1: Tetrahydrofolate <=> 5,10-Methylenetetrahydrofolate. Reaction R00945.
Step 2: 5,10-Methylenetetrahydrofolate <=> 5,10-Methenyltetrahydrofolate. 5,10-Methylenetetrahydrofolate + NADP+ <=> 5,10-Methenyltetrahydrofolate + NADPH (R01220, EC 1.5.1.5). Catalysed by methylenetetrahydrofolate dehydrogenase (NADP+) / methenyltetrahydrofolate cyclohydrolase / formyltetrahydrofolate synthetase: 135466606. Alternatively: 5,10-Methylenetetrahydrofolate + NAD+ <=> 5,10-Methenyltetrahydrofolate + NADH (R01218, EC 1.5.1.15). Catalysed by methylenetetrahydrofolate dehydrogenase(NAD+) / 5,10-methenyltetrahydrofolate cyclohydrolase: 135476757.
Step 3: 5,10-Methenyltetrahydrofolate <=> 10-Formyltetrahydrofolate. 5,10-Methenyltetrahydrofolate + H2O <=> 10-Formyltetrahydrofolate + H+ (R01655, EC 3.5.4.9). Catalysed by methylenetetrahydrofolate dehydrogenase (NADP+) / methenyltetrahydrofolate cyclohydrolase / formyltetrahydrofolate synthetase: 135466606; methylenetetrahydrofolate dehydrogenase(NAD+) / 5,10-methenyltetrahydrofolate cyclohydrolase: 135476757.
Step 4: 10-Formyltetrahydrofolate <=> Tetrahydrofolate. Tetrahydrofolate + Formate + ATP <=> ADP + Orthophosphate + 10-Formyltetrahydrofolate (R00943, EC 6.3.4.3). Catalysed by methylenetetrahydrofolate dehydrogenase (NADP+) / methenyltetrahydrofolate cyclohydrolase / formyltetrahydrofolate synthetase: 135466606.

## O-glycan biosynthesis, mucin type core (module M00056, partly present)
Step 1: [Protein]-L-serine + UDP-N-acetyl-D-galactosamine <=> Tn antigen. Reaction R05907.
Step 2: Tn antigen <=> Thomsen-Friedenreich antigen. UDP-D-galactose + Tn antigen <=> UDP + Thomsen-Friedenreich antigen (R05908, EC 2.4.1.122). Catalysed by glycoprotein-N-acetylgalactosamine 3-beta-galactosyltransferase: 135478216.
Step 3: Thomsen-Friedenreich antigen <=> (Gal)1 (GalNAc)1 (GlcNAc)1 (Ser/Thr)1. UDP-N-acetyl-D-glucosamine + Thomsen-Friedenreich antigen <=> UDP + G00025 (R05912, EC 2.4.1.102). Catalysed by beta-1,3-galactosyl-O-glycosyl-glycoprotein beta-1,6-N-acetylglucosaminyltransferase: 135461748, 135463778, 135466222; N-acetylglucosaminyltransferase 3, mucin type: 135465437.
Step 4: From the product of step 1: Tn antigen <=> (GalNAc)1 (GlcNAc)1 (Ser/Thr)1. Reaction R05909.
Step 5: (GalNAc)1 (GlcNAc)1 (Ser/Thr)1 <=> (GalNAc)1 (GlcNAc)2 (Ser/Thr)1. UDP-N-acetyl-D-glucosamine + G00028 <=> UDP + G00029 (R05915, EC 2.4.1.148). Catalysed by N-acetylglucosaminyltransferase 3, mucin type: 135465437.
Step 6: From the product of step 1: Tn antigen <=> (GalNAc)1 (GlcNAc)1 (Ser/Thr)1. UDP-N-acetyl-D-glucosamine + Tn antigen <=> UDP + G00031 (R05910, EC 2.4.1.102). Catalysed by beta-1,3-galactosyl-O-glycosyl-glycoprotein beta-1,6-N-acetylglucosaminyltransferase: 135461748, 135463778, 135466222.

## Lipoic acid biosynthesis, plants and bacteria, octanoyl-ACP => dihydrolipoyl-E2/H (module M00881, partly present)
Step 1: Octanoyl-[acp] <=> [Lipoyl-carrier protein E2]-N6-octanoyl-L-lysine. Octanoyl-[acp] + Lipoyl-carrier protein E2 <=> [Lipoyl-carrier protein E2]-N6-octanoyl-L-lysine + Acyl-carrier protein (R12427, EC 2.3.1.181). Catalysed by lipoyltransferase 1: 135463389.
Step 2: [Lipoyl-carrier protein E2]-N6-octanoyl-L-lysine <=> Enzyme N6-(dihydrolipoyl)lysine. [Lipoyl-carrier protein E2]-N6-octanoyl-L-lysine + [Fe-S] cluster scaffold protein carrying a [4Fe-4S]2+ cluster + 2 S-Adenosyl-L-methionine + 2 Reduced [2Fe-2S] ferredoxin + 8 H+ <=> Enzyme N6-(dihydrolipoyl)lysine + [Fe-S] cluster scaffold protein + 2 Hydrogen sulfide + 4 Fe2+ + 2 L-Methionine + 2 5'-Deoxyadenosine + 2 Oxidized [2Fe-2S] ferredoxin (R12423, EC 2.8.1.8). Catalysed by lipoyl synthase: 135467829.
Step 3: From the substrate of step 1: Octanoyl-[acp] <=> [Glycine cleavage system H]-N6-octanoyl-L-lysine. Reaction R12428 (135479106), as in step 1 of module M00883.
Step 4: [Glycine cleavage system H]-N6-octanoyl-L-lysine <=> Dihydrolipoylprotein. Reaction R12424 (135467829), as in step 2 of module M00883.

## Guanine ribonucleotide degradation, GMP => Urate (module M00959, partly present)
Step 1: GMP <=> Guanosine. Reaction R01227.
Step 2: Guanosine <=> Guanine. Guanosine + Orthophosphate <=> Guanine + alpha-D-Ribose 1-phosphate (R02147, EC 2.4.2.1). Catalysed by purine-nucleoside phosphorylase: 135474683.
Step 3: Guanine <=> Xanthine. Guanine + H2O <=> Xanthine + Ammonia (R01676, EC 3.5.4.3). Catalysed by guanine deaminase: 135462500.
Step 4: Xanthine <=> Urate. Reaction R02103 (135461384, 135466882, 135466999, 135467228, 135467244, 135467450, 135472410, 135476550), as in step 7 of module M00958. Alternatively: Reaction R02107 (135461384, 135466882, 135466999, 135467228, 135467244, 135467450, 135472410, 135476550), as in step 7 of module M00958.

## Methionine degradation (module M00035, partly present)
Step 1: L-Methionine <=> S-Adenosyl-L-methionine. Reaction R00177.
Step 2: S-Adenosyl-L-methionine <=> S-Adenosyl-L-homocysteine. S-Adenosyl-L-methionine + DNA cytosine <=> S-Adenosyl-L-homocysteine + 5-Methylcytosine in DNA (R04858, EC 2.1.1.37). Catalysed by DNA (cytosine-5)-methyltransferase 1: 135481072.
Step 3: S-Adenosyl-L-homocysteine <=> L-Homocysteine. S-Adenosyl-L-homocysteine + H2O <=> Adenosine + L-Homocysteine (R00192, EC 3.13.2.1). Catalysed by adenosylhomocysteinase: 135474688.
Step 4: L-Serine + L-Homocysteine <=> L-Cystathionine. Reaction R01290 (135482354), as in step 1 of module M00338.

## Inositol phosphate metabolism, PI=> PIP2 => Ins(1,4,5)P3 => Ins(1,3,4,5)P4 (module M00130, partly present)
Step 1: 1-Phosphatidyl-D-myo-inositol <=> 1-Phosphatidyl-1D-myo-inositol 4-phosphate. ATP + 1-Phosphatidyl-D-myo-inositol <=> ADP + 1-Phosphatidyl-1D-myo-inositol 4-phosphate (R03361, EC 2.7.1.67). Catalysed by phosphatidylinositol 4-kinase A: 135476444; phosphatidylinositol 4-kinase type 2: 135466429; phosphatidylinositol 4-kinase B: 135464237.
Step 2: 1-Phosphatidyl-1D-myo-inositol 4-phosphate <=> 1-Phosphatidyl-D-myo-inositol 4,5-bisphosphate. ATP + 1-Phosphatidyl-1D-myo-inositol 4-phosphate <=> ADP + 1-Phosphatidyl-D-myo-inositol 4,5-bisphosphate (R03469, EC 2.7.1.68). Catalysed by 1-phosphatidylinositol-4-phosphate 5-kinase: 135477503; phosphatidylinositol-4-phosphate 5-kinase-like protein 1: 135480830.
Step 3: 1-Phosphatidyl-D-myo-inositol 4,5-bisphosphate <=> D-myo-Inositol 1,4,5-trisphosphate. 1-Phosphatidyl-D-myo-inositol 4,5-bisphosphate + H2O <=> D-myo-Inositol 1,4,5-trisphosphate + 1,2-Diacyl-sn-glycerol (R03435, EC 3.1.4.11). Catalysed by phosphatidylinositol phospholipase C, gamma-1: 135475240; phosphatidylinositol phospholipase C, delta: 135466576; phosphatidylinositol phospholipase C, beta: 135466540, 135467088; phosphatidylinositol phospholipase C, epsilon: 135467417.
Step 4: D-myo-Inositol 1,4,5-trisphosphate <=> 1D-myo-Inositol 1,3,4,5-tetrakisphosphate. Reaction R03433.

## Melatonin biosynthesis, animals, tryptophan => serotonin => melatonin (module M00037, partly present)
Step 1: L-Tryptophan <=> 5-Hydroxy-L-tryptophan. Tetrahydrobiopterin + L-Tryptophan + Oxygen <=> 5-Hydroxy-L-tryptophan + Dihydrobiopterin + H2O (R01814, EC 1.14.16.4). Catalysed by tryptophan 5-monooxygenase: 135462892.
Step 2: 5-Hydroxy-L-tryptophan <=> Serotonin. 5-Hydroxy-L-tryptophan <=> Serotonin + CO2 (R02701, EC 4.1.1.28). Catalysed by aromatic-L-amino-acid/L-tryptophan decarboxylase: 135480143.
Step 3: Serotonin <=> N-Acetylserotonin. Reaction R02911.
Step 4: N-Acetylserotonin <=> Melatonin. S-Adenosyl-L-methionine + N-Acetylserotonin <=> S-Adenosyl-L-homocysteine + Melatonin (R03130, EC 2.1.1.4). Catalysed by acetylserotonin O-methyltransferase: 135472504.

## Glycogen biosynthesis, glucose-1P => glycogen/starch (module M00854, partly present)
Step 1: D-Glucose 1-phosphate <=> UDP-glucose. Reaction R00289 (135468047), as in step 1 of module M00129.
Step 2: UDP-glucose <=> Amylose. UDP-glucose + Amylose <=> UDP + Amylose (R00292, EC 2.4.1.11). Catalysed by glycogen synthase: 135466194.
Step 3: From the substrate of step 1: D-Glucose 1-phosphate <=> ADP-glucose. Reaction R00948.
Step 4: ADP-glucose <=> Amylose. Reaction R02421.
Step 5: Amylose <=> Starch (R02110, EC 2.4.1.18). Catalysed by 1,4-alpha-glucan branching enzyme: 135466700.
